# De Novo Triacylglycerol Biosynthesis TG(20:0/24:1(15Z)/24:1(15Z)) (SMP0076334, PW077350)

Organism: Bos taurus
Category: Metabolic

## Description
A triglyceride (TG, triacylglycerol, TAG, or triacylglyceride) is an ester derived from glycerol and three fatty acids. Triglycerides are the main constituents of body fat in humans and other animals, as well as vegetable fat. They are also present in the blood to enable the bidirectional transference of adipose fat and blood glucose from the liver, and are a major component of human skin oils (Wikipedia). De novo biosynthesis of triglycerides is also known as the phosphatidic acid pathway, and it is mainly associated with the liver and adipose tissue. All membrane-localized enzymes are coloured dark green in the image. First, dihydroxyacetone phosphate (or glycerone phosphate) from glycolysis is used by the cytosolic enzyme glycerol-3-phosphate dehydrogenase [NAD(+)] to synthesize sn-glycerol 3-phosphate. Second, the mitochondrial outer membrane enzyme glycerol-3-phosphate acyltransferase esterifies an acyl-group to the sn-1 position of sn-glycerol 3-phosphate to form 1-acyl-sn-glycerol 3-phosphate (lysophosphatidic acid or LPA). The next three steps are localized to the endoplasmic reticulum membrane. The enzyme 1-acyl-sn-glycerol-3-phosphate acyltransferase converts LPA into phosphatidic acid (1,2-diacyl-sn-glycerol 3-phosphate) by esterifying an acyl-group to the sn-2 position of the glycerol backbone. Next, magnesium-dependent phosphatidate phosphatase catalyzes the conversion of phosphatidic acid into diacylglycerol. Last, the enzyme diacylglycerol O-acyltransferase synthesizes triacylglycerol from diacylglycerol and a fatty acyl-CoA.

## Reactions and transport
1. NADH + Dihydroxyacetone phosphate + Hydrogen Ion => NAD + Glycerol 3-phosphate; catalyst: Glycerol-3-phosphate dehydrogenase [NAD(+)], cytoplasmic (GPD1)
2. Eicosanoyl-CoA + Glycerol 3-phosphate => Coenzyme A + LPA(20:0/0:0); catalyst: Dihydroxyacetone phosphate acyltransferase (GNPAT)
3. Transport: LPA(20:0/0:0) [Mitochondrial Outer Membrane] => LPA(20:0/0:0) [Endoplasmic Reticulum Membrane]
4. Nervonoyl-CoA + LPA(20:0/0:0) => Coenzyme A + PA(20:0/24:1(15Z)); catalyst: 1-acyl-sn-glycerol-3-phosphate acyltransferase alpha (AGPAT1)
5. Water + PA(20:0/24:1(15Z)) => DG(20:0/24:1(15Z)/0:0) + Phosphate; catalyst: Lipin 1 (LPIN1)
6. Nervonoyl-CoA + DG(20:0/24:1(15Z)/0:0) => Coenzyme A + TG(20:0/24:1(15Z)/24:1(15Z)); catalyst: Diacylglycerol O-acyltransferase 1 (DGAT1)

## Linked pathways
Glycolysis via Dihydroxyacetone phosphate

## Proteins
Glycerol-3-phosphate dehydrogenase [NAD(+)], cytoplasmic (GPD1, Q5EA88); Dihydroxyacetone phosphate acyltransferase (GNPAT, A4IF87); Lipin 1 (LPIN1, E1BPE8); Diacylglycerol O-acyltransferase 1 (DGAT1, Q8MK44); 1-acyl-sn-glycerol-3-phosphate acyltransferase alpha (AGPAT1, Q95JH2)

## Metabolites
Coenzyme A; DG(20:0/24:1(15Z)/0:0); Dihydroxyacetone phosphate; Eicosanoyl-CoA; Glycerol 3-phosphate; Hydrogen Ion; LPA(20:0/0:0); NAD; NADH; Nervonoyl-CoA; PA(20:0/24:1(15Z)); Phosphate; TG(20:0/24:1(15Z)/24:1(15Z)); Water